One subsystem of Rectum.out.p_ctg.gfa.seq.fa.len.circular.fa.047 (ParkinsonLab/ChickenGIT_modeling), a genome-scale metabolic model of an organism or community that the file does not name: 6 reactions and 2 genes.

1. 3alpha-Hydroxy-5beta-cholanate:NAD+ oxidoreductase, EC 1.1.1.52
   NAD + Lithocholate <-> H+ + NADH + 3-Oxo-5beta-cholanate  (cytosol)
   Genes: Rectum_out_p_ctg_gfa_seq_fa_len_circular_72621_73349

2. 3,7,12-trioxo-5beta-cholanate dehydrogenase, EC 1.1.1.52
   NAD + Cholate <-> H+ + NADH + (5beta,7alpha,12alpha)-7,12-dihydroxy-3-oxocholan-24-oate  (cytosol)
   Genes: Rectum_out_p_ctg_gfa_seq_fa_len_circular_72621_73349

3. rxn43871_c0, EC 1.3.1.114
   H+ + NADH + 12-alpha-hydroxy-3 oxochol-4-enoate -> NAD + (5beta,12alpha)-12-hydroxy-3-oxocholan-24-oate  (cytosol)
   Genes: Rectum_out_p_ctg_gfa_seq_fa_len_circular_1405831_1406979

4. 3alpha-hydroxycholanate dehydrogenase (NAD+) utilizing DCA, EC 1.1.1.52
   NAD + Deoxycholate <-> H+ + NADH + (5beta,12alpha)-12-hydroxy-3-oxocholan-24-oate  (cytosol)
   Genes: Rectum_out_p_ctg_gfa_seq_fa_len_circular_72621_73349

5. 3-alpha hydroxysteroid dehydrogenase, NAD+ dependent, EC 1.1.1.52
   NAD [cytosol] + Cholate [extracellular space] <-> H+ [cytosol] + NADH [cytosol] + (5beta,7alpha,12alpha)-7,12-dihydroxy-3-oxocholan-24-oate [extracellular space]
   Genes: Rectum_out_p_ctg_gfa_seq_fa_len_circular_72621_73349

6. 3-dehydro-bile acid Δ4,6-reductase, EC 1.3.1.114
   H+ + NADH + 3-oxochol-4-en-24-oate-c0 -> NAD + 3-Oxo-5beta-cholanate  (cytosol)
   Genes: Rectum_out_p_ctg_gfa_seq_fa_len_circular_1405831_1406979

Subsystem: bile acid 7alpha-dehydroxylation